# Cardiolipin Biosynthesis CL(13:0/a-13:0/19:0/25:0) (SMP0196140)

Organism: Homo sapiens
Category: Metabolite Pathway / Metabolic

## Description
Cardiolipin (CL) is an important component of the inner mitochondrial membrane where it constitutes about 20% of the total lipid composition. It is essential for the optimal function of numerous enzymes that are involved in mitochondrial energy metabolism (Wikipedia). Cardiolipin biosynthesis occurs mainly in the mitochondria, but there also exists an alternative synthesis route for CDP-diacylglycerol that takes place in the endoplasmic reticulum. This second route may supplement this pathway. All membrane-localized enzymes are coloured dark green in the image. First, dihydroxyacetone phosphate (or glycerone phosphate) from glycolysis is used by the cytosolic enzyme glycerol-3-phosphate dehydrogenase [NAD(+)] to synthesize sn-glycerol 3-phosphate. Second, the mitochondrial outer membrane enzyme glycerol-3-phosphate acyltransferase esterifies an acyl-group to the sn-1 position of sn-glycerol 3-phosphate to form 1-acyl-sn-glycerol 3-phosphate (lysophosphatidic acid or LPA). Third, the enzyme 1-acyl-sn-glycerol-3-phosphate acyltransferase converts LPA into phosphatidic acid (PA or 1,2-diacyl-sn-glycerol 3-phosphate) by esterifying an acyl-group to the sn-2 position of the glycerol backbone. PA is then transferred to the inner mitochondrial membrane to continue cardiolipin synthesis. Fourth, magnesium-dependent phosphatidate cytidylyltransferase catalyzes the conversion of PA into CDP-diacylglycerol. Fifth, CDP-diacylglycerol--glycerol-3-phosphate 3-phosphatidyltransferase synthesizes phosphatidylglycerophosphate (PGP). Sixth, phosphatidylglycerophosphatase and protein-tyrosine phosphatase dephosphorylates PGP to form phosphatidylglycerol (PG). Last, cardiolipin synthase catalyzes the synthesis of cardiolipin by transferring a phosphatidyl group from a second CDP-diacylglycerol to PG. It requires a divalent metal cation cofactor.

## References
PMID 16678169, PMID 21173190, PMID 22409430, PMID 18238778, PMID 16460752, PMID 24549054, PMID 7772607, PMID 14702039, PMID 17974005